Path2Models BMID000000142455: Fructose and mannose metabolism
Organism: Candidatus Kinetoplastibacterium crithidii (ex Angomonas deanei ATCC 30255)
6 reactions and 3 genes.
The model assigns no subsystems; reactions are grouped by the KEGG pathway of their KEGG reaction, so a group may be only a fragment of its pathway. Arrows are two-way because the pipeline did not curate directions.

reaction | equation | compartment | EC | gene rule | PMID
D-fructose-1,6-bisphosphate D-glyceraldehyde-3-phosphate-lyase (glycerone-phosphate-forming) | D-fructofuranose 1,6-bisphosphate(4-) <-> D-glyceraldehyde 3-phosphate + glycerone phosphate | intracellular | 4.1.2.13 | CKCE_0740 | -
D-glyceraldehyde-3-phosphate aldose-ketose-isomerase | glycerone phosphate <-> D-glyceraldehyde 3-phosphate | intracellular | 5.3.1.1 | CKCE_0110 | -
D-Fructose 1-phosphate D-glyceraldehyde-3-phosphate-lyase | D-glyceraldehyde + glycerone phosphate <-> D-fructofuranose 1-phosphate(2-) | intracellular | 4.1.2.13 | CKCE_0740 | -
D-Fructose-1,6-bisphosphate 1-phosphohydrolase | H2O + D-fructofuranose 1,6-bisphosphate(4-) <-> beta-D-fructofuranose 6-phosphate(2-) + phosphate | intracellular | 3.1.3.11 | CKCE_0254 | -
ATP:D-fructose-6-phosphate 1-phosphotransferase | H(+) + D-fructofuranose 1,6-bisphosphate(4-) + ADP <-> ATP + beta-D-fructofuranose 6-phosphate(2-) | intracellular | 2.7.1.11 | CKCE_0254 | -
diphosphate:D-fructose-6-phosphate 1-phosphotransferase | H(+) + D-fructofuranose 1,6-bisphosphate(4-) + phosphate <-> diphosphate(3-) + beta-D-fructofuranose 6-phosphate(2-) | intracellular | 2.7.1.90 | CKCE_0254 | -

Genes: CKCE_0740, CKCE_0110, CKCE_0254